AGORA2 Escherichia coli P0298942 10: Citric acid cycle
Organism: Escherichia coli P0298942 10
25 reactions and 35 genes.

1. aconitase (half-reaction A, Citrate hydro-lyase) (ACONTa), EC 4.2.1.3
   Citrate <-> cis-Aconitate + Water  (cytosol)
   Genes: ECP029894210_RS02560 or (ECP029894210_RS09055 and ECP029894210_RS09055)

2. aconitase (half-reaction B, Isocitrate hydro-lyase) (ACONTb), EC 4.2.1.3
   cis-Aconitate + Water <-> Isocitrate  (cytosol)
   Genes: ECP029894210_RS02560 or (ECP029894210_RS09055 and ECP029894210_RS09055)

3. isocitrate dehydrogenase NAD irreversible (ICDHxi)
   Isocitrate + Nicotinamide adenine dinucleotide -> 2-Oxoglutarate + Carbon dioxide + Nicotinamide adenine dinucleotide - reduced  (cytosol)

4. 2-oxoglutarate dehydrogenase (r0163c), EC 1.2.4.2
   2-Oxoglutarate + proton + Thiamine diphosphate -> 3-Carboxy-1-hydroxypropyl-ThPP + Carbon dioxide  (cytosol)
   Genes: 1116147.3.1166_11.peg or 1116147.3.1167_12.peg or 1116147.3.525_13.peg

5. 3-Carboxy-1-hydroxypropyl-ThPP:lipoamide (3CARLPDH), EC 1.2.4.2
   3-Carboxy-1-hydroxypropyl-ThPP + lipoamide <-> S-Succinyldihydrolipoamide + Thiamine diphosphate  (cytosol)
   Genes: 1116147.3.1166_11.peg or 1116147.3.1167_12.peg or 1116147.3.525_13.peg

6. Isocitrate Dehydrogenase (NADP) (ICDHy), EC 1.1.1.42
   Isocitrate + Nicotinamide adenine dinucleotide phosphate -> 2-Oxoglutarate + Carbon dioxide + Nicotinamide adenine dinucleotide phosphate - reduced  (cytosol)
   Genes: 1116147.3.1635_7.peg

7. Isocitrate lyase (ICL), EC 4.1.3.1
   Isocitrate -> glyoxylate + Succinate  (cytosol)
   Genes: 1116147.3.4767_41.peg

8. succinate dehydrogenase (SUCD1i)
   Flavin adenine dinucleotide oxidized + Succinate -> Flavin adenine dinucleotide reduced + Fumarate  (cytosol)

9. fumarate reductase (FRD2), EC 1.3.99.1
   Fumarate + Menaquinol 8 -> Menaquinone 8 + Succinate  (cytosol)
   Genes: 1116147.3.4944_26.peg or 1116147.3.4945_24.peg or 1116147.3.4946_23.peg or 1116147.3.4947_22.peg

10. Malate dehydrogenase (menaquinone 8 as acceptor) (MDH3), EC 1.1.5.4
   L-malate + Menaquinone 8 -> Menaquinol 8 + Oxaloacetate  (cytosol)
   Genes: 1116147.3.2770_40.peg

11. Malate Dehydrogenase (MDH), EC 1.1.1.299, 1.1.1.37
   L-malate + Nicotinamide adenine dinucleotide <-> proton + Nicotinamide adenine dinucleotide - reduced + Oxaloacetate  (cytosol)
   Genes: 1116147.3.3954_38.peg

12. Oxaloacetate synthase, reversible (OAASr), EC 2.3.3.1, 2.3.3.3, 4.1.3.7
   Citrate + Coenzyme A + proton <-> Acetyl-CoA + Water + Oxaloacetate  (cytosol)
   Genes: 1116147.3.1160.peg

13. phosphoenolpyruvate carboxykinase (PPCK), EC 4.1.1.49
   ATP + Oxaloacetate -> ADP + Carbon dioxide + Phosphoenolpyruvate  (cytosol)

14. succinate dehydrogenase (irreversible) (menaquinone8) (SUCDimq)
   Menaquinone 8 + Succinate -> Fumarate + Menaquinol 8  (cytosol)
   Genes: 1116147.3.1161_29.peg or 1116147.3.1162_33.peg or 1116147.3.4996_27.peg

15. fumarate reductase (FRD3), EC 1.3.99.1
   2-Demethylmenaquinol 8 + Fumarate -> 2-Demethylmenaquinone 8 + Succinate  (cytosol)
   Genes: 1116147.3.4944_26.peg or 1116147.3.4945_24.peg or 1116147.3.4946_23.peg or 1116147.3.4947_22.peg

16. succinate dehydrogenase (irreversible) (SUCDi), EC 1.3.5.2
   Ubiquinone-8 + Succinate -> Fumarate + Ubiquinol-8  (cytosol)
   Genes: 1116147.3.1161_29.peg or 1116147.3.1162_33.peg or 1116147.3.4996_27.peg

17. fumarate reductase (FRD7), EC 1.3.99.1
   Fumarate + Ubiquinol-8 -> Ubiquinone-8 + Succinate  (cytosol)

18. succinyl-CoA synthetase (ADP-forming) (SUCOAS), EC 6.2.1.5
   ATP + Coenzyme A + Succinate <-> ADP + hydrogenphosphate + Succinyl-CoA  (cytosol)
   Genes: 1116147.3.1168_21.peg or 1116147.3.1169_20.peg

19. succinyl-CoA:enzyme N6-(dihydrolipoyl)lysine S-succinyltransferase, irreversible (r0556ci)
   dihydrolipoamide + Succinyl-CoA -> S-Succinyldihydrolipoamide + Coenzyme A  (cytosol)
   Genes: 1116147.3.1166_11.peg or 1116147.3.1167_12.peg or 1116147.3.525_13.peg

20. Fumarase (FUM), EC 4.2.1.2
   Fumarate + Water <-> L-malate  (cytosol)
   Genes: 1116147.3.2117_36.peg or 1116147.3.2118_34.peg or 1116147.3.4888_34.peg or 1116147.3.4927_36.peg

21. (S)-Malate:FAD oxidoreductase, irreversible (MALFADOi)
   Flavin adenine dinucleotide oxidized + L-malate -> Flavin adenine dinucleotide reduced + Oxaloacetate  (cytosol)
   Genes: ECP029894210_RS13855

22. Malate dehydrogenase (ubiquinone 8 as acceptor) (MDH2), EC 1.1.5.4
   L-malate + Ubiquinone-8 -> Oxaloacetate + Ubiquinol-8  (cytosol)
   Genes: 1116147.3.2770_40.peg

23. malic enzyme (NAD) (ME1), EC 1.1.1.38
   L-malate + Nicotinamide adenine dinucleotide -> Carbon dioxide + Nicotinamide adenine dinucleotide - reduced + Pyruvate  (cytosol)
   Genes: ECP029894210_RS09935

24. Citrate Lyase (CITL), EC 4.1.3.6
   Citrate -> Acetate + Oxaloacetate  (cytosol)
   Genes: ECP029894210_RS05170 or ECP029894210_RS05165 or ECP029894210_RS05175

25. succinate dehyrdogenase (SUCD4), EC 1.3.99.1
   Flavin adenine dinucleotide reduced + Ubiquinone-8 <-> Flavin adenine dinucleotide oxidized + Ubiquinol-8  (cytosol)
   Genes: ((ECP029894210_RS24680 or ECP029894210_RS05710 or ECP029894210_RS24935) and (ECP029894210_RS24675 or ECP029894210_RS05715)) or ECP029894210_RS05700 or ECP029894210_RS05705